One subsystem of bsubtilis (hollowjellyfish0405/GEM-Analysis-gapseq-AlphaGEM-Zebrafish), a genome-scale metabolic model of an organism or community that the file does not name: 56 reactions and 11 genes.

reaction | equation | compartment | EC | gene rule | PMID
Dodecanoyl-[acyl-carrier protein]:malonyl-CoA C-acyltransferase(decarboxylating, oxoacyl- and enoyl-reducing) | H+ + NADH + (2E)-Dodecenoyl-[acp] → NAD + Dodecanoyl-ACP | cytosol | 2.3.1.86 | sp_O07610_O07610 or sp_O31826_O31826 or sp_P23971_P23971 or sp_P94547_P94547 or sp_P96575_P96575 or sp_P54616_P54616 | -
dodecanoyl-[acyl-carrier-protein]:malonyl-[acyl-carrier-protein] C-acyltransferase (decarboxylating) | H+ + Dodecanoyl-ACP + Malonyl-acyl-carrierprotein- → CO2 + 3-oxotetradecanoyl-acp + ACP | cytosol | 2.3.1.180 | sp_O07610_O07610 or sp_O31826_O31826 or sp_P23971_P23971 or sp_P94547_P94547 or sp_P96575_P96575 or sp_O07600_O07600 or sp_O34340_O34340 or sp_O34746_O34746 | -
(3R)-3-Hydroxytetradecanoyl-[acyl-carrier-protein]:NADP+ oxidoreductase | NADP + HMA ⇌ H+ + NADPH + 3-oxotetradecanoyl-acp | cytosol | 2.3.1.86 | sp_O07610_O07610 or sp_O31826_O31826 or sp_P23971_P23971 or sp_P94547_P94547 or sp_P96575_P96575 or sp_P51831_P51831 | -
(3R)-3-Hydroxybutanoyl-[acyl-carrier-protein] hydro-lyase | (R)-3-Hydroxybutanoyl-[acyl-carrier protein] → H2O + But-2-enoyl-[acyl-carrier protein] | cytosol | 4.2.1.59, 4.2.1.58, 4.2.1.60, 4.2.1.61 | sp_P94584_P94584 | -
Butyryl-[acyl-carrier protein]:malonyl-CoA C-acyltransferase(decarboxylating, oxoacyl- and enoyl-reducing) | H+ + NADH + But-2-enoyl-[acyl-carrier protein] → NAD + Butyryl-ACP | cytosol | 2.3.1.86 | sp_O07610_O07610 or sp_O31826_O31826 or sp_P23971_P23971 or sp_P94547_P94547 or sp_P96575_P96575 or sp_P54616_P54616 | -
butyryl-[acyl-carrier protein]:malonyl-[acyl-carrier-protein] C-acyltransferase (decarboxylating) | H+ + Butyryl-ACP + Malonyl-acyl-carrierprotein- → CO2 + 3-Oxohexanoyl-[acp] + ACP | cytosol | 2.3.1.180 | sp_O07610_O07610 or sp_O31826_O31826 or sp_P23971_P23971 or sp_P94547_P94547 or sp_P96575_P96575 or sp_O07600_O07600 or sp_O34340_O34340 or sp_O34746_O34746 | -
(3R)-3-Hydroxyhexanoyl-[acyl-carrier-protein]:NADP+ oxidoreductase | NADP + D-3-Hydroxyhexanoyl-[acp] ⇌ H+ + NADPH + 3-Oxohexanoyl-[acp] | cytosol | 2.3.1.86 | sp_O07610_O07610 or sp_O31826_O31826 or sp_P23971_P23971 or sp_P94547_P94547 or sp_P96575_P96575 or sp_P51831_P51831 | -
3-hydroxyacyl-[acyl-carrier-protein] dehydratase (n-C4:0) | (R)-3-Hydroxyacyl-[acyl-carrier protein] ⇌ H2O + But-2-enoyl-[acyl-carrier protein] | cytosol | 4.2.1.59, 4.2.1.58, 4.2.1.60, 4.2.1.61 | sp_P94584_P94584 | -
(3R)-3-Hydroxybutanoyl-[acyl-carrier-protein] hydro-lyase | D-3-Hydroxyhexanoyl-[acp] ⇌ H2O + (2E)-Hexenoyl-[acp] | cytosol | 2.3.1.86 | sp_O07610_O07610 or sp_O31826_O31826 or sp_P23971_P23971 or sp_P94547_P94547 or sp_P96575_P96575 or sp_P94584_P94584 | -
Hexanoyl-[acyl-carrier protein]:malonyl-CoA C-acyltransferase(decarboxylating, oxoacyl- and enoyl-reducing) | H+ + NADH + (2E)-Hexenoyl-[acp] → NAD + Hexanoyl-ACP | cytosol | 2.3.1.86 | sp_O07610_O07610 or sp_O31826_O31826 or sp_P23971_P23971 or sp_P94547_P94547 or sp_P96575_P96575 or sp_P54616_P54616 | -
hexanoyl-[acyl-carrier protein]:malonyl-[acyl-carrier-protein] C-acyltransferase (decarboxylating) | H+ + Hexanoyl-ACP + Malonyl-acyl-carrierprotein- → CO2 + 3-oxooctanoyl-acp + ACP | cytosol | 2.3.1.180 | sp_O07610_O07610 or sp_O31826_O31826 or sp_P23971_P23971 or sp_P94547_P94547 or sp_P96575_P96575 or sp_O07600_O07600 or sp_O34340_O34340 or sp_O34746_O34746 | -
(3R)-3-Hydroxyoctanoyl-[acyl-carrier-protein]:NADP+ oxidoreductase | NADP + (R)-3-Hydroxyoctanoyl-[acyl-carrier protein] ⇌ H+ + NADPH + 3-oxooctanoyl-acp | cytosol | 2.3.1.86 | sp_O07610_O07610 or sp_O31826_O31826 or sp_P23971_P23971 or sp_P94547_P94547 or sp_P96575_P96575 or sp_P51831_P51831 | -
(3R)-3-Hydroxypalmitoyl-[acyl-carrier-protein] hydro-lyase | R-3-hydroxypalmitoyl-acyl-carrierprotein- ⇌ H2O + (2E)-Hexadecenoyl-[acp] | cytosol | 2.3.1.86 | sp_O07610_O07610 or sp_O31826_O31826 or sp_P23971_P23971 or sp_P94547_P94547 or sp_P96575_P96575 or sp_P94584_P94584 | -
Hexadecanoyl-[acyl-carrier protein]:malonyl-CoA C-acyltransferase(decarboxylating, oxoacyl- and enoyl-reducing) | H+ + NADH + (2E)-Hexadecenoyl-[acp] → NAD + hexadecanoyl-acp | cytosol | 2.3.1.86 | sp_O07610_O07610 or sp_O31826_O31826 or sp_P23971_P23971 or sp_P94547_P94547 or sp_P96575_P96575 or sp_P54616_P54616 | -
trans hexadecenoyl-[acp] reductase | H+ + NADH + (2E)-Hexadecenoyl-[acp] → NAD + Palmitoyl-ACP | cytosol | 1.3.1.9 | sp_P54616_P54616 | -
3-oxoacyl-[acyl-carrier-protein] synthase (n-C18:0) | H+ + Malonyl-acyl-carrierprotein- + Palmitoyl-ACP → CO2 + ACP + 3-Oxooctadecanoyl-[acyl-carrier protein] | cytosol | 2.3.1.179, 2.3.1.41 | sp_O34340_O34340 | -
3-oxoacyl-[acyl-carrier-protein] reductase (n-C18:0) | H+ + NADPH + 3-Oxooctadecanoyl-[acyl-carrier protein] ⇌ NADP + R-3-Hydroxyoctadecanoyl-acyl-carrierprotein- | cytosol | 1.1.1.100 | sp_P51831_P51831 | -
3-hydroxyacyl-[acyl-carrier-protein] dehydratase (n-C18:0) | R-3-Hydroxyoctadecanoyl-acyl-carrierprotein- → H2O + trans-octadec-2-enoyl-[acyl-carrier protein] | cytosol | 4.2.1.59, 4.2.1.58, 4.2.1.60, 4.2.1.61 | sp_P94584_P94584 | -
(3R)-3-Hydroxybutanoyl-[acyl-carrier-protein] hydro-lyase | (R)-3-Hydroxyoctanoyl-[acyl-carrier protein] → H2O + (2E)-Octenoyl-[acp] | cytosol | 2.3.1.86 | sp_O07610_O07610 or sp_O31826_O31826 or sp_P23971_P23971 or sp_P94547_P94547 or sp_P96575_P96575 or sp_P94584_P94584 | -
Octanoyl-[acyl-carrier protein]:malonyl-CoA C-acyltransferase(decarboxylating, oxoacyl- and enoyl-reducing) | H+ + NADH + (2E)-Octenoyl-[acp] → NAD + Octanoyl-ACP | cytosol | 2.3.1.86 | sp_O07610_O07610 or sp_O31826_O31826 or sp_P23971_P23971 or sp_P94547_P94547 or sp_P96575_P96575 or sp_P54616_P54616 | -
Octanoyl-[acyl-carrier protein]:malonyl-[acyl-carrier-protein] C-acyltransferase (decarboxylating) | H+ + Octanoyl-ACP + Malonyl-acyl-carrierprotein- → CO2 + 3-oxodecanoyl-acp + ACP | cytosol | 2.3.1.180 | sp_O07610_O07610 or sp_O31826_O31826 or sp_P23971_P23971 or sp_P94547_P94547 or sp_P96575_P96575 or sp_O07600_O07600 or sp_O34340_O34340 or sp_O34746_O34746 | -
(3R)-3-Hydroxydecanoyl-[acyl-carrier-protein]:NADP+ oxidoreductase | H+ + NADPH + 3-oxodecanoyl-acp → NADP + (R)-3-Hydroxydecanoyl-[acyl-carrier protein] | cytosol | 2.3.1.86 | sp_O07610_O07610 or sp_O31826_O31826 or sp_P23971_P23971 or sp_P94547_P94547 or sp_P96575_P96575 or sp_P51831_P51831 | -
(3R)-3-Hydroxybutanoyl-[acyl-carrier-protein] hydro-lyase | (R)-3-Hydroxydecanoyl-[acyl-carrier protein] ⇌ H2O + (2E)-Decenoyl-[acp] | cytosol | 2.3.1.86 | sp_O07610_O07610 or sp_O31826_O31826 or sp_P23971_P23971 or sp_P94547_P94547 or sp_P96575_P96575 or sp_P94584_P94584 | -
Decanoyl-[acyl-carrier protein]:malonyl-CoA C-acyltransferase(decarboxylating, oxoacyl- and enoyl-reducing) | H+ + NADH + (2E)-Decenoyl-[acp] → NAD + Decanoyl-ACP | cytosol | 2.3.1.86 | sp_O07610_O07610 or sp_O31826_O31826 or sp_P23971_P23971 or sp_P94547_P94547 or sp_P96575_P96575 or sp_P54616_P54616 | -
Decanoyl-[acyl-carrier protein]:malonyl-[acyl-carrier-protein] C-acyltransferase (decarboxylating) | H+ + Decanoyl-ACP + Malonyl-acyl-carrierprotein- → CO2 + 3-oxododecanoyl-acp + ACP | cytosol | 2.3.1.180 | sp_O07610_O07610 or sp_O31826_O31826 or sp_P23971_P23971 or sp_P94547_P94547 or sp_P96575_P96575 or sp_O07600_O07600 or sp_O34340_O34340 or sp_O34746_O34746 | -
(3R)-3-Hydroxydodecanoyl-[acyl-carrier-protein]:NADP+ oxidoreductase | NADP + D-3-Hydroxydodecanoyl-[acp] ⇌ H+ + NADPH + 3-oxododecanoyl-acp | cytosol | 2.3.1.86 | sp_O07610_O07610 or sp_O31826_O31826 or sp_P23971_P23971 or sp_P94547_P94547 or sp_P96575_P96575 or sp_P51831_P51831 | -
(3R)-3-Hydroxypalmitoyl-[acyl-carrier-protein] hydro-lyase | HMA ⇌ H2O + (2E)-Tetradecenoyl-[acp] | cytosol | 2.3.1.86 | sp_O07610_O07610 or sp_O31826_O31826 or sp_P23971_P23971 or sp_P94547_P94547 or sp_P96575_P96575 or sp_P94584_P94584 | -
Tetradecanoyl-[acyl-carrier protein]:malonyl-CoA C-acyltransferase(decarboxylating, oxoacyl- and enoyl-reducing) | H+ + NADH + (2E)-Tetradecenoyl-[acp] → NAD + Myristoyl-ACP | cytosol | 2.3.1.86 | sp_O07610_O07610 or sp_O31826_O31826 or sp_P23971_P23971 or sp_P94547_P94547 or sp_P96575_P96575 or sp_P54616_P54616 | -
Tetradecanoyl-[acyl-carrier protein]:malonyl-[acyl-carrier-protein] C-acyltransferase (decarboxylating) | H+ + Myristoyl-ACP + Malonyl-acyl-carrierprotein- → CO2 + 3-oxohexadecanoyl-acp + ACP | cytosol | 2.3.1.180 | sp_O07610_O07610 or sp_O31826_O31826 or sp_P23971_P23971 or sp_P94547_P94547 or sp_P96575_P96575 or sp_O07600_O07600 or sp_O34340_O34340 or sp_O34746_O34746 | -
(3R)-3-Hydroxypalmitoyl-[acyl-carrier-protein]:NADP+ oxidoreductase | NADP + R-3-hydroxypalmitoyl-acyl-carrierprotein- ⇌ H+ + NADPH + 3-oxohexadecanoyl-acp | cytosol | 2.3.1.86 | sp_O07610_O07610 or sp_O31826_O31826 or sp_P23971_P23971 or sp_P94547_P94547 or sp_P96575_P96575 or sp_P51831_P51831 | -
(3R)-3-Hydroxybutanoyl-[acyl-carrier protein]:NADP+ oxidoreductase | NADP + (R)-3-Hydroxybutanoyl-[acyl-carrier protein] ⇌ H+ + NADPH + Acetoacetyl-ACP | cytosol | 2.3.1.86 | sp_O07610_O07610 or sp_O31826_O31826 or sp_P23971_P23971 or sp_P94547_P94547 or sp_P96575_P96575 or sp_P51831_P51831 | -
Acyl-[acyl-carrier-protein]:malonyl-[acyl-carrier-protein] C-acyltransferase (decarboxylating) | H+ + Malonyl-acyl-carrierprotein- + Acetyl-ACP → CO2 + Acetoacetyl-ACP + ACP | cytosol | 2.3.1.180 | sp_O07610_O07610 or sp_O31826_O31826 or sp_P23971_P23971 or sp_P94547_P94547 or sp_P96575_P96575 or sp_O07600_O07600 or sp_O34340_O34340 or sp_O34746_O34746 | -
acyl-[acyl-carrier-protein]:NAD+ oxidoreductase | H+ + NADH + trans-2,3-Dehydroacyl-[acyl-carrier protein] → NAD + Acyl-[acyl-carrier protein] | cytosol | 1.3.1.9 | sp_P54616_P54616 | -
(3R)-3-Hydroxypalmitoyl-[acyl-carrier protein] hydro-lyase | R-3-hydroxypalmitoyl-acyl-carrierprotein- ⇌ H2O + 2-Hexadecenoyl-[acyl-carrier protein] | cytosol | 4.2.1.59, 4.2.1.58, 4.2.1.60, 4.2.1.61 | sp_P94584_P94584 | -
rxn07579 | H+ + NADH + (2E)-Octadecenoyl-[acp] → NAD + Stearoyl-[acyl-carrier protein] | cytosol | 1.3.1.9 | sp_P54616_P54616 | -
3-oxoacyl-[acyl-carrier-protein] synthase (n-C12:1) | H+ + Malonyl-acyl-carrierprotein- + cis-dec-3-enoyl-[acyl-carrier protein] → CO2 + ACP + 3-oxo-cis-dodec-5-enoyl-[acyl-carrier protein] | cytosol | 2.3.1.179, 2.3.1.41 | sp_O34340_O34340 | -
3-oxoacyl-[acyl-carrier-protein] reductase (n-C12:1) | H+ + NADPH + 3-oxo-cis-dodec-5-enoyl-[acyl-carrier protein] ⇌ NADP + (R)-3-hydroxy-cis-dodec-5-enoyl-[acyl-carrier protein] | cytosol | 1.1.1.100 | sp_P51831_P51831 | -
3-hydroxyacyl-[acyl-carrier-protein] dehydratase (n-C12:1) | (R)-3-hydroxy-cis-dodec-5-enoyl-[acyl-carrier protein] → H2O + trans-3-cis-5-dodecenoyl-[acyl-carrier protein] | cytosol | 4.2.1.59, 4.2.1.58, 4.2.1.60, 4.2.1.61 | sp_P94584_P94584 | -
enoyl-[acyl-carrier-protein] reductase (NADH) (n-C12:1) | H+ + NADH + trans-3-cis-5-dodecenoyl-[acyl-carrier protein] ⇌ NAD + cis-dodec-5-enoyl-[acyl-carrier protein] | cytosol | 1.3.1.9 | sp_P54616_P54616 | -
3-oxoacyl-[acyl-carrier-protein] synthase (n-C14:1) | H+ + Malonyl-acyl-carrierprotein- + cis-dodec-5-enoyl-[acyl-carrier protein] → CO2 + ACP + 3-oxo-cis-myristol-7-eoyl-[acyl-carrier protein] | cytosol | 2.3.1.179, 2.3.1.41 | sp_O34340_O34340 | -
3-oxoacyl-[acyl-carrier-protein] reductase (n-C14:1) | H+ + NADPH + 3-oxo-cis-myristol-7-eoyl-[acyl-carrier protein] ⇌ NADP + (R)-3-hydroxy-cis-myristol-7-eoyl-[acyl-carrier protein] | cytosol | 1.1.1.100 | sp_P51831_P51831 | -
3-hydroxyacyl-[acyl-carrier-protein] dehydratase (n-C14:1) | (R)-3-hydroxy-cis-myristol-7-eoyl-[acyl-carrier protein] → H2O + trans-3-cis-7-myristoleoyl-[acyl-carrier protein] | cytosol | 4.2.1.59, 4.2.1.58, 4.2.1.60, 4.2.1.61 | sp_P94584_P94584 | -
enoyl-[acyl-carrier-protein] reductase (NADH) (n-C14:1) | H+ + NADH + trans-3-cis-7-myristoleoyl-[acyl-carrier protein] ⇌ NAD + Tetradecenoyl-ACP | cytosol | 1.3.1.9 | sp_P54616_P54616 | -
3-oxoacyl-[acyl-carrier-protein] synthase (n-C16:1) | H+ + Malonyl-acyl-carrierprotein- + Tetradecenoyl-ACP → CO2 + ACP + 3-oxo-cis-palm-9-eoyl-[acyl-carrier protein] | cytosol | 2.3.1.179, 2.3.1.41 | sp_O34340_O34340 | -
3-oxoacyl-[acyl-carrier-protein] reductase (n-C16:1) | H+ + NADPH + 3-oxo-cis-palm-9-eoyl-[acyl-carrier protein] ⇌ NADP + (R)-3-hydroxy-cis-palm-9-eoyl-[acyl-carrier protein] | cytosol | 1.1.1.100 | sp_P51831_P51831 | -
3-hydroxyacyl-[acyl-carrier-protein] dehydratase (n-C16:1) | (R)-3-hydroxy-cis-palm-9-eoyl-[acyl-carrier protein] → H2O + trans-3-cis-9-palmitoleoyl-[acyl-carrier protein] | cytosol | 4.2.1.59, 4.2.1.58, 4.2.1.60, 4.2.1.61 | sp_P94584_P94584 | -
enoyl-[acyl-carrier-protein] reductase (NADH) (n-C16:1) | H+ + NADH + trans-3-cis-9-palmitoleoyl-[acyl-carrier protein] ⇌ NAD + Hexadecenoyl-ACP | cytosol | 1.3.1.9 | sp_P54616_P54616 | -
3-oxoacyl-[acyl-carrier-protein] synthase (n-C18:1) | H+ + Malonyl-acyl-carrierprotein- + Hexadecenoyl-ACP → CO2 + ACP + 3-oxo-cis-vacc-11-enoyl-[acyl-carrier protein] | cytosol | 2.3.1.179, 2.3.1.41 | sp_O34340_O34340 | -
3-oxoacyl-[acyl-carrier-protein] reductase (n-C18:1) | H+ + NADPH + 3-oxo-cis-vacc-11-enoyl-[acyl-carrier protein] ⇌ NADP + (R)-3-hydroxy-cis-vacc-11-enoyl-[acyl-carrier protein] | cytosol | 1.1.1.100 | sp_P51831_P51831 | -
3-hydroxyacyl-[acyl-carrier-protein] dehydratase (n-C18:1) | (R)-3-hydroxy-cis-vacc-11-enoyl-[acyl-carrier protein] → H2O + trans-3-cis-11-vacceoyl-[acyl-carrier protein] | cytosol | 4.2.1.59, 4.2.1.58, 4.2.1.60, 4.2.1.61 | sp_P94584_P94584 | -
enoyl-[acyl-carrier-protein] reductase (NADH) (n-C18:1) | H+ + NADH + trans-3-cis-11-vacceoyl-[acyl-carrier protein] ⇌ NAD + Octadecenoyl-ACP | cytosol | 1.3.1.9 | sp_P54616_P54616 | -
b-ketoacyl synthetase (Iso-C14:0) | 12 H+ + 8 NADPH + 4 Malonyl-acyl-carrierprotein- + Iso-C6:0 ACP → 4 H2O + 4 CO2 + 8 NADP + 4 ACP + Iso-C14:0 ACP | cytosol | 2.3.1.179, 2.3.1.41 | sp_O34340_O34340 | -
b-ketoacyl synthetase (Iso-C15:0) | 12 H+ + 8 NADPH + 4 Malonyl-acyl-carrierprotein- + Iso-C7:0 ACP → 4 H2O + 4 CO2 + 8 NADP + 4 ACP + iso-C15:0 ACP | cytosol | 2.3.1.179, 2.3.1.41 | sp_O34340_O34340 | -
b-ketoacyl synthetase (C15:0) | 15 H+ + 10 NADPH + 5 Malonyl-acyl-carrierprotein- + Fatty Acid (n-C5:0 ACP) → 5 H2O + 5 CO2 + 10 NADP + 5 ACP + pentadecanoyl-ACP (n-C15:0ACP) | cytosol | 2.3.1.179, 2.3.1.41 | sp_O34340_O34340 | -
b-ketoacyl synthetase (Iso-C16:0) | 15 H+ + 10 NADPH + 5 Malonyl-acyl-carrierprotein- + Iso-C6:0 ACP → 5 H2O + 5 CO2 + 10 NADP + 5 ACP + Iso-C16:0 ACP | cytosol | 2.3.1.179, 2.3.1.41 | sp_O34340_O34340 | -
b-ketoacyl synthetase (C17:0) | 18 H+ + 12 NADPH + 6 Malonyl-acyl-carrierprotein- + Fatty Acid (n-C5:0 ACP) → 6 H2O + 6 CO2 + 12 NADP + 6 ACP + heptadecanoyl-ACP (n-C17:0ACP) | cytosol | 2.3.1.179, 2.3.1.41 | sp_O34340_O34340 | -

Genes: sp_O07610_O07610, sp_O31826_O31826, sp_P23971_P23971, sp_P94547_P94547, sp_P96575_P96575, sp_P54616_P54616, sp_P94584_P94584, sp_P51831_P51831, sp_O07600_O07600, sp_O34340_O34340, sp_O34746_O34746

Subsystem: (5Z)-dodecenoate biosynthesis II